One subsystem of Nostoc-punctiforme (paromita98/RECONSTRUCTION-OF-GENOME-SCALE-METABOLIC-MODEL), a genome-scale metabolic model of Nostoc punctiforme: 17 reactions and 1 gene.

- Acyl-CoA + 2-Acyl-sn-glycerol 3-phosphate -> H+ + CoA + 1,2-diacyl-sn-glycerol 3-phosphate in the cytosol. Acyl-CoA:2-acyl-sn-glycerol-3-phosphate O-acyltransferase (EC 2.3.1.51), encoded by NC_010628_1_4930731_4930063. KEGG R02242; MetaNetX MNXR107401.
- H+ + Dodecanoyl-ACP + 1-dodecanoyl-sn-glycerol 3-phosphate -> ACP + 1,2-didodecanoyl-sn-glycerol 3-phosphate in the cytosol. 1-tetradecanoyl-sn-glycerol 3-phosphate O-acyltransferase (n-C12:0) (EC 2.3.1.51), encoded by NC_010628_1_4930731_4930063.
- H+ + Myristoyl-ACP + 1-tetradecanoyl-sn-glycerol 3-phosphate <-> ACP + 1,2-ditetradecanoyl-sn-glycerol 3-phosphate in the cytosol. 1-tetradecanoyl-sn-glycerol 3-phosphate O-acyltransferase (n-C14:0) (EC 2.3.1.51), encoded by NC_010628_1_4930731_4930063. MetaNetX MNXR120588.
- Tetradecenoyl-ACP + 1-tetradec-7-enoyl-sn-glycerol 3-phosphate -> ACP + 1,2-ditetradec-7-enoyl-sn-glycerol 3-phosphate in the cytosol. 1-tetradec-7-enoyl-sn-glycerol 3-phosphate O-acyltransferase (n-C14:1) (EC 2.3.1.51), encoded by NC_010628_1_4930731_4930063.
- Palmitoyl-ACP + 1-hexadecanoyl-sn-glycerol 3-phosphate -> ACP + 1,2-dihexadecanoyl-sn-glycerol 3-phosphate in the cytosol. 1-hexadecanoyl-sn-glycerol 3-phosphate O-acyltransferase (n-C16:0) (EC 2.3.1.51), encoded by NC_010628_1_4930731_4930063.
- Hexadecenoyl-ACP + 1-hexadec-9-enoyl-sn-glycerol 3-phosphate -> ACP + 1,2-dihexadec-9-enoyl-sn-glycerol 3-phosphate in the cytosol. 1-hexadec-7-enoyl-sn-glycerol 3-phosphate O-acyltransferase (n-C16:1) (EC 2.3.1.51), encoded by NC_010628_1_4930731_4930063.
- H+ + Octadecanoyl-ACP + 1-octadecanoyl-sn-glycerol 3-phosphate -> ACP + 1,2-dioctadecanoyl-sn-glycerol 3-phosphate in the cytosol. 1-octadecanoyl-sn-glycerol 3-phosphate O-acyltransferase (n-C18:0) (EC 2.3.1.51), encoded by NC_010628_1_4930731_4930063.
- Octadecenoyl-ACP + 1-octadec-11-enoyl-sn-glycerol 3-phosphate -> ACP + 1,2-dioctadec-11-enoyl-sn-glycerol 3-phosphate in the cytosol. 1-octadec-7-enoyl-sn-glycerol 3-phosphate O-acyltransferase (n-C18:1) (EC 2.3.1.51), encoded by NC_010628_1_4930731_4930063.
- Palmitoyl-CoA + 1-hexadecanoyl-sn-glycerol 3-phosphate -> CoA + 1,2-dihexadecanoyl-sn-glycerol 3-phosphate in the cytosol. palmitoyl-1-acylglycerol-3-phosphate O-acyltransferase (EC 2.3.1.51), encoded by NC_010628_1_4930731_4930063.
- H+ + Myristoyl-CoA + 1-tetradecanoyl-sn-glycerol 3-phosphate -> CoA + 1,2-ditetradecanoyl-sn-glycerol 3-phosphate in the cytosol. myristoyl-1-acylglycerol-3-phosphate O-acyltransferase (EC 2.3.1.51), encoded by NC_010628_1_4930731_4930063. MetaNetX MNXR120587.
- H+ + strcoa + 1-octadecanoyl-sn-glycerol 3-phosphate -> CoA + 1,2-dioctadecanoyl-sn-glycerol 3-phosphate in the cytosol. stearoyl-1-acylglycerol-3-phosphate O-acyltransferase (EC 2.3.1.51), encoded by NC_010628_1_4930731_4930063.
- fa11coa + 1-isoheptadecanoyl-sn-glycerol 3-phosphate -> H+ + CoA + 1,2-diisoheptadecanoyl-sn-glycerol 3-phosphate in the cytosol. isoheptadecanoyl-1-acylglycerol-3-phosphate O-acyltransferase (EC 2.3.1.51), encoded by NC_010628_1_4930731_4930063.
- fa12coa + 1-anteisoheptadecanoyl-sn-glycerol 3-phosphate -> H+ + CoA + 1,2-dianteisoheptadecanoyl-sn-glycerol 3-phosphate in the cytosol. anteisoheptadecanoyl-1-acylglycerol-3-phosphate O-acyltransferase (EC 2.3.1.51), encoded by NC_010628_1_4930731_4930063.
- fa1coa + 1-isotetradecanoyl-sn-glycerol 3-phosphate -> H+ + CoA + 1,2-diisotetradecanoyl-sn-glycerol 3-phosphate in the cytosol. isotetradecanoyl-1-acylglycerol-3-phosphate O-acyltransferase (EC 2.3.1.51), encoded by NC_010628_1_4930731_4930063.
- fa3coa + 1-isopentadecanoyl-sn-glycerol 3-phosphate -> H+ + CoA + 1,2-diisopentadecanoyl-sn-glycerol 3-phosphate in the cytosol. isopentadecanoyl-1-acylglycerol-3-phosphate O-acyltransferase (EC 2.3.1.51), encoded by NC_010628_1_4930731_4930063.
- fa4coa + 1-anteisopentadecanoyl-sn-glycerol 3-phosphate -> H+ + CoA + 1,2-dianteisopentadecanoyl-sn-glycerol 3-phosphate in the cytosol. anteisopentadecanoyl-1-acylglycerol-3-phosphate O-acyltransferase (EC 2.3.1.51), encoded by NC_010628_1_4930731_4930063.
- fa6coa + 1-isohexadecanoyl-sn-glycerol 3-phosphate -> H+ + CoA + 1,2-diisohexadecanoyl-sn-glycerol 3-phosphate in the cytosol. isohexadecanoyl-1-acylglycerol-3-phosphate O-acyltransferase (EC 2.3.1.51), encoded by NC_010628_1_4930731_4930063.

Subsystem: diacylglycerol and triacylglycerol biosynthesis